Histidine metabolism in Lactiplantibacillus plantarum
Subsystem of Lactobacillus plantarum strain CNW10 (Tjmoutinho/Lactobacillus), a genome-scale metabolic model of Lactiplantibacillus plantarum. It holds 14 reactions and 14 genes.
The model file names no subsystems; reactions are grouped by the subsystem or pathway that their identifiers have in BiGG, VMH, KEGG or MetaCyc, so a group may be only a fragment of its pathway.

1. 5-Amino-2-oxopentanoate:2-oxoglutarate aminotransferase (rxn02320_c), EC 2.6.1.9
   2-Oxoglutarate + L-histidinol-phosphate <=> L-Glutamate + imidazole acetol-phosphate  (cytosol)
   Genes: 1590_._202_._peg_._2277

2. N-Formimino-L-glutamate formiminohydrolase (rxn01639_c), EC 3.5.3.8
   L-Glutamate + Formamide => H2O + N-Formimino-L-glutamate  (cytosol)
   Genes: 1590_._202_._peg_._193

3. 5-Formiminotetrahydrofolate:L-glutamate N-formiminotransferase (rxn01641_c), EC 2.1.2.5
   L-Glutamate + 5-Formiminotetrahydrofolate <=> Tetrahydrofolate + N-Formimino-L-glutamate  (cytosol)
   Genes: 1590_._202_._peg_._2904

4. 1-(5-phospho-D-ribosyl)-ATP:diphosphate phospho-alpha-D-ribosyl-transferase (rxn00789_c), EC 2.4.2.17
   ATP + PRPP => PPi + H+ + Phosphoribosyl-ATP  (cytosol)
   Genes: 1590_._202_._peg_._2268

5. Phosphoribosyl-ATP pyrophosphohydrolase (rxn02834_c), EC 3.6.1.31
   H2O + Phosphoribosyl-ATP => PPi + 2 H+ + Phosphoribosyl-AMP  (cytosol)
   Genes: 1590_._202_._peg_._2275 and 1590_._202_._peg_._2276

6. 1-(5-phospho-D-ribosyl)-AMP 1,6-hydrolase (rxn02835_c), EC 3.5.4.19
   H2O + Phosphoribosyl-AMP <=> phosphoribosylformiminoaicar-phosphate  (cytosol)
   Genes: 1590_._202_._peg_._2275 and 1590_._202_._peg_._2276

7. N-(5'-Phospho-D-ribosylformimino)-5-amino-1- (5''-phospho-D-ribosyl)-4-imidazolecarboxamide ketol-isomerase (rxn03175_c), EC 5.3.1.16
   H+ + phosphoribosylformiminoaicar-phosphate <=> phosphoribulosylformimino-AICAR-phosphate  (cytosol)
   Genes: 1590_._202_._peg_._2273

8. Imidazole-glycerol-3-phosphate synthase (rxn03135_c), EC 2.4.2.-, 4.1.3.-, 4.3.2.10
   L-Glutamine + phosphoribulosylformimino-AICAR-phosphate => L-Glutamate + 2 H+ + D-erythro-imidazol-glycerol-phosphate + AICAR  (cytosol)
   Genes: 1590_._202_._peg_._2274

9. D-erythro-1-(Imidazol-4-yl)glycerol 3-phosphate hydro-lyase (rxn02473_c), EC 4.2.1.19
   D-erythro-imidazol-glycerol-phosphate => H2O + imidazole acetol-phosphate  (cytosol)
   Genes: 1590_._202_._peg_._2271 or 1590_._202_._peg_._2187

10. L-Histidinol-phosphate phosphohydrolase (rxn02160_c), EC 3.1.3.15
   H2O + L-histidinol-phosphate => Phosphate + L-Histidinol  (cytosol)
   Genes: 1590_._202_._peg_._2267

11. L-Histidinol:NAD+ oxidoreductase (rxn02159_c), EC 1.1.1.23
   NAD + L-Histidinol <=> NADH + H+ + L-Histidinal  (cytosol)
   Genes: 1590_._202_._peg_._2270 or 1590_._202_._peg_._2270

12. L-Histidinal:NAD+ oxidoreductase (rxn00863_c), EC 1.1.1.23
   H2O + NAD + L-Histidinal => NADH + 2 H+ + L-Histidine  (cytosol)
   Genes: 1590_._202_._peg_._2270 or 1590_._202_._peg_._2270

13. beta-Alanyl-N(pai)-methyl-L-histidine hydrolase (rxn02353_c), EC 3.4.13.20, 3.4.13.5
   H2O + Anserine <=> beta-Alanine + 1-Methylhistidine  (cytosol)
   Genes: 1590_._202_._peg_._2335

14. N-Formyl-L-aspartate amidohydrolase (rxn00376_c), EC 3.5.1.15, 3.5.1.8
   H2O + N-Formyl-L-aspartate <=> L-Aspartate + Formate  (cytosol)
   Genes: 1590_._202_._peg_._1073

Genes: 1590_._202_._peg_._2277, 1590_._202_._peg_._2268, 1590_._202_._peg_._2267, 1590_._202_._peg_._2270, 1590_._202_._peg_._2275, 1590_._202_._peg_._2276, 1590_._202_._peg_._2335, 1590_._202_._peg_._2273, 1590_._202_._peg_._1073, 1590_._202_._peg_._2274, 1590_._202_._peg_._193, 1590_._202_._peg_._2271, 1590_._202_._peg_._2187, 1590_._202_._peg_._2904